Lactobacillus paracasei strain TK1501 (Tjmoutinho/Lactobacillus): Butanoate metabolism
Organism: Lacticaseibacillus paracasei
5 reactions and 4 genes.
The model file names no subsystems; reactions are grouped by the subsystem or pathway that their identifiers have in BiGG, VMH, KEGG or MetaCyc, so a group may be only a fragment of its pathway.

reaction | equation | compartment | EC | gene rule | PMID
rxn02112_c: (R,R)-Butane-2,3-diol:NAD+ oxidoreductase | NAD + BDOH <=> NADH + H+ + ACTN | cytosol | 1.1.1.4 | 1597_._127_._peg_._2775 | -
rxn02115_c: (R)-Acetoin racemase | ACTN <=> (S)-Acetoin | cytosol | 5.1.2.4 | 1597_._127_._peg_._1629 | -
rxn01685_c: Acetoin:NAD+ oxidoreductase | NAD + ACTN <=> NADH + H+ + DTYL | cytosol | 1.1.1.-, 1.1.1.304, 1.1.1.5 | 1597_._127_._peg_._2775 | -
rxn02527_c: rxn02527 | NADH + H+ + Butanal <=> NAD + n-Butanol | cytosol | 1.1.1.- | 1597_._127_._peg_._2068 | -
rxn00988_c: Acetoacetate:CoA ligase (AMP-forming) | ATP + CoA + Acetoacetate => PPi + AMP + H+ + Acetoacetyl-CoA | cytosol | 6.2.1.16 | 1597_._127_._peg_._2402 | -

Genes: 1597_._127_._peg_._2775, 1597_._127_._peg_._1629, 1597_._127_._peg_._2068, 1597_._127_._peg_._2402